Cardiolipin Biosynthesis CL(10:0/13:0/i-15:0/i-16:0) (SMP0177320)

Organism: Homo sapiens
Category: Metabolic

Description:
Cardiolipin (CL) is an important component of the inner mitochondrial membrane where it constitutes about 20% of the total lipid composition. It is essential for the optimal function of numerous enzymes that are involved in mitochondrial energy metabolism (Wikipedia). Cardiolipin biosynthesis occurs mainly in the mitochondria, but there also exists an alternative synthesis route for CDP-diacylglycerol that takes place in the endoplasmic reticulum. This second route may supplement this pathway. All membrane-localized enzymes are coloured dark green in the image. First, dihydroxyacetone phosphate (or glycerone phosphate) from glycolysis is used by the cytosolic enzyme glycerol-3-phosphate dehydrogenase [NAD(+)] to synthesize sn-glycerol 3-phosphate. Second, the mitochondrial outer membrane enzyme glycerol-3-phosphate acyltransferase esterifies an acyl-group to the sn-1 position of sn-glycerol 3-phosphate to form 1-acyl-sn-glycerol 3-phosphate (lysophosphatidic acid or LPA). Third, the enzyme 1-acyl-sn-glycerol-3-phosphate acyltransferase converts LPA into phosphatidic acid (PA or 1,2-diacyl-sn-glycerol 3-phosphate) by esterifying an acyl-group to the sn-2 position of the glycerol backbone. PA is then transferred to the inner mitochondrial membrane to continue cardiolipin synthesis. Fourth, magnesium-dependent phosphatidate cytidylyltransferase catalyzes the conversion of PA into CDP-diacylglycerol. Fifth, CDP-diacylglycerol--glycerol-3-phosphate 3-phosphatidyltransferase synthesizes phosphatidylglycerophosphate (PGP). Sixth, phosphatidylglycerophosphatase and protein-tyrosine phosphatase dephosphorylates PGP to form phosphatidylglycerol (PG). Last, cardiolipin synthase catalyzes the synthesis of cardiolipin by transferring a phosphatidyl group from a second CDP-diacylglycerol to PG. It requires a divalent metal cation cofactor.

Reactions among these elements:
1. Dihydroxyacetone phosphate + NADH => Glycerol 3-phosphate + NAD; catalyst: Glycerol-3-phosphate dehydrogenase [NAD(+)], cytoplasmic (GPD1)
2. Decanoyl-CoA + Glycerol 3-phosphate => Coenzyme A + LysoPA(10:0/0:0); catalyst: Glycerol-3-phosphate acyltransferase (GPAM), glycerol-3-phosphate acyltransferase
3. LysoPA(10:0/0:0) + Tridecanoyl-CoA => Coenzyme A + PA(10:0/13:0); catalyst: 1-Acyl-sn-glycerol-3-phosphate acyltransferase epsilon

Proteins:
Glycerol-3-phosphate dehydrogenase [NAD(+)], cytoplasmic (GPD1, P21695); 1-Acyl-sn-glycerol-3-phosphate acyltransferase epsilon (AGPAT5, Q9NUQ2); Phosphatidate cytidylyltransferase 2 (CDS2, O95674); CDP-diacylglycerol--glycerol-3-phosphate 3-phosphatidyltransferase, mitochondrial (PGS1, Q32NB8); Phosphatidylglycerophosphatase and protein-tyrosine phosphatase 1 (PTPMT1, Q8WUK0); Cardiolipin synthase (CRLS1, Q9UJA2); Glycerol-3-phosphate acyltransferase

Genes in the diagram:
GPAM

Metabolites:
CDP-DG(i-15:0/i-16:0); Coenzyme A; Cytidine monophosphate; Cytidine triphosphate; Decanoyl-CoA; Dihydroxyacetone phosphate; Glycerol 3-phosphate; Hydrogen Ion; LysoPA(10:0/0:0); NAD; NADH; PA(10:0/13:0); PG(16:0/16:0); Phosphate; Pyrophosphate; Tridecanoyl-CoA; Water

References:
PMID 16678169, PMID 21173190, PMID 22409430, PMID 18238778, PMID 16460752, PMID 24549054, PMID 7772607, PMID 14702039, PMID 17974005